irrev_iPiccel954_patched_WT_Air (pnnl/p_celeri_GEM): Reactions with no subsystem (part 8 of 10)
Organism: an organism or community that the file does not name
1524 reactions and 544 genes.

1036. nucleobase_transport,_thioguanine_(extracellular) (rev) (TGUAt_REV)
   Thioguanine [cytosol] → Thioguanine [extracellular space]
   Genes: GENE4068573 or GENE4068573 or GENE4068573 or GENE4068573 or NF or NF or NF

1037. Thiosulfate_transport,_extracellular (fwd) (TSULt_FWD)
   Thiosulfate [extracellular space] → Thiosulfate [cytosol]

1038. Thiosulfate_transport,_extracellular (rev) (TSULt_REV)
   Thiosulfate [cytosol] → Thiosulfate [extracellular space]

1039. Thiosulfate_formation,_spontaneous (rev) (TSULe_REV)
   H+ + Thiosulfate → HSO3 + Sulfur  (extracellular space)

1040. Thiosulfate_formation,_spontaneous (fwd) (TSULe_FWD)
   HSO3 + Sulfur → H+ + Thiosulfate  (extracellular space)

1041. Asparagine/H+_symporter,_glyoxysomal (fwd) (ASNtx_FWD)
   L-Asparagine [cytosol] + H+ [cytosol] → L-Asparagine [peroxisome] + H+ [peroxisome]

1042. Asparagine/H+_symporter,_glyoxysomal (rev) (ASNtx_REV)
   L-Asparagine [peroxisome] + H+ [peroxisome] → L-Asparagine [cytosol] + H+ [cytosol]

1043. asn-L_transport_via_diffusion (rev) (asn-Lt_REV)
   L-Asparagine [cytosol] → L-Asparagine [extracellular space]

1044. asn-L_transport_via_diffusion (fwd) (asn-Lt_FWD)
   L-Asparagine [extracellular space] → L-Asparagine [cytosol]

1045. Acetoacetate_transport_via_diffusion,_glyoxysome (fwd) (ACACtx_FWD)
   Acetoacetate [cytosol] → Acetoacetate [peroxisome]

1046. Acetoacetate_transport_via_diffusion,_glyoxysome (rev) (ACACtx_REV)
   Acetoacetate [peroxisome] → Acetoacetate [cytosol]

1047. Acetoacetate_transport_via_diffusion,_mitochondria (fwd) (ACACtm_FWD)
   Acetoacetate [cytosol] → Acetoacetate [mitochondrion]

1048. Acetoacetate_transport_via_diffusion,_mitochondria (rev) (ACACtm_REV)
   Acetoacetate [mitochondrion] → Acetoacetate [cytosol]

1049. acac_transport_via_diffusion (rev) (acact_REV)
   Acetoacetate [cytosol] → Acetoacetate [extracellular space]

1050. acac_transport_via_diffusion (fwd) (acact_FWD)
   Acetoacetate [extracellular space] → Acetoacetate [cytosol]

1051. 3-Hydroxybutanoate:NAD+_oxidoreductase,_mitochondria (rev) (HBNOm_REV)
   Acetoacetate + Nicotinamide adenine dinucleotide - reduced → (R)-3-Hydroxybutanoate + Nicotinamide adenine dinucleotide  (mitochondrion)
   Genes: GENE4066236

1052. 3-Hydroxybutanoate:NAD+_oxidoreductase,_mitochondria (fwd) (HBNOm_FWD)
   (R)-3-Hydroxybutanoate + Nicotinamide adenine dinucleotide → Acetoacetate + Nicotinamide adenine dinucleotide - reduced  (mitochondrion)
   Genes: GENE4066236

1053. 3-Hydroxybutanoate:NAD+_oxidoreductase,_glyoxysome (rev) (HBNOx_REV), EC 1.1.1.30
   Acetoacetate + Nicotinamide adenine dinucleotide - reduced → (R)-3-Hydroxybutanoate + Nicotinamide adenine dinucleotide  (peroxisome)
   Genes: GENE4066236

1054. 3-Hydroxybutanoate:NAD+_oxidoreductase,_glyoxysome (fwd) (HBNOx_FWD)
   (R)-3-Hydroxybutanoate + Nicotinamide adenine dinucleotide → Acetoacetate + Nicotinamide adenine dinucleotide - reduced  (peroxisome)
   Genes: GENE4066236

1055. Neutral_amino_acid_transporter_(ala-L),_glyoxysomal (fwd) (ALANA1tx_FWD)
   L-Alanine [cytosol] + Sodium [cytosol] → L-Alanine [peroxisome] + Sodium [peroxisome]
   Genes: GENE4062855

1056. Neutral_amino_acid_transporter_(ala-L),_glyoxysomal (rev) (ALANA1tx_REV)
   L-Alanine [peroxisome] + Sodium [peroxisome] → L-Alanine [cytosol] + Sodium [cytosol]
   Genes: GENE4062855

1057. Amino_acid_transporter_(ala-L),_glyoxysomal (fwd) (ALAtx_FWD)
   L-Alanine [cytosol] + H+ [cytosol] → L-Alanine [peroxisome] + H+ [peroxisome]
   Genes: GENE4067293 or GENE4067440 or GENE4067293 or GENE4067440 or GENE4067293 or GENE4067440

1058. Amino_acid_transporter_(ala-L),_glyoxysomal (rev) (ALAtx_REV)
   L-Alanine [peroxisome] + H+ [peroxisome] → L-Alanine [cytosol] + H+ [cytosol]
   Genes: GENE4067293 or GENE4067440 or GENE4067293 or GENE4067440 or GENE4067293 or GENE4067440

1059. ala-L_transport_via_diffusion (rev) (ala-Lt_REV)
   L-Alanine [cytosol] → L-Alanine [extracellular space]

1060. ala-L_transport_via_diffusion (fwd) (ala-Lt_FWD)
   L-Alanine [extracellular space] → L-Alanine [cytosol]

1061. citrulline_transport_via_diffusion,_mitochondria (fwd) (CITRLtm_FWD)
   L-Citrulline [cytosol] → L-Citrulline [mitochondrion]

1062. citrulline_transport_via_diffusion,_mitochondria (rev) (CITRLtm_REV)
   L-Citrulline [mitochondrion] → L-Citrulline [cytosol]

1063. citr-L_transport_via_diffusion (rev) (citr-Lt_REV)
   L-Citrulline [cytosol] → L-Citrulline [extracellular space]

1064. citr-L_transport_via_diffusion (fwd) (citr-Lt_FWD)
   L-Citrulline [extracellular space] → L-Citrulline [cytosol]

1065. ornithine_carbamoyltransferase,_mitochondrial (rev) (OCTm_REV), EC 2.1.3.3
   L-Citrulline + Phosphate → Carbamoyl phosphate + L-Ornithine  (mitochondrion)
   Genes: GENE4067903 or GENE4063775

1066. ornithine_carbamoyltransferase,_mitochondrial (fwd) (OCTm_FWD)
   Carbamoyl phosphate + L-Ornithine → L-Citrulline + Phosphate  (mitochondrion)
   Genes: GENE4067903 or GENE4063775

1067. (S)-Dihydroorotate_transport_via_diffusion,_mitochondria (fwd) (DHORStm_FWD)
   (S)-Dihydroorotate [cytosol] → (S)-Dihydroorotate [mitochondrion]

1068. (S)-Dihydroorotate_transport_via_diffusion,_mitochondria (rev) (DHORStm_REV)
   (S)-Dihydroorotate [mitochondrion] → (S)-Dihydroorotate [cytosol]

1069. dihydroorotate_oxidase (fwd) (DHRO_FWD)
   (S)-Dihydroorotate + O2 → Hydrogen peroxide + Orotate  (cytosol)

1070. dihydroorotate_oxidase (rev) (DHRO_REV)
   Hydrogen peroxide + Orotate → (S)-Dihydroorotate + O2  (cytosol)

1071. orotate_phosphoribosyltransferase (rev) (ORPRT_REV)
   Orotate + 5-Phospho-alpha-D-ribose 1-diphosphate → Orotidine 5'-phosphate + Diphosphate  (cytosol)
   Genes: GENE4067309

1072. orotate_phosphoribosyltransferase (fwd) (ORPRT_FWD)
   Orotidine 5'-phosphate + Diphosphate → Orotate + 5-Phospho-alpha-D-ribose 1-diphosphate  (cytosol)
   Genes: GENE4067309

1073. nicotinamide_phosphoribosyltransferase (rev) (NAPT_REV), EC 2.4.2.12
   Nicotinamide + 5-Phospho-alpha-D-ribose 1-diphosphate → NMN + Diphosphate  (cytosol)
   Genes: GENE4063100

1074. nicotinamide_phosphoribosyltransferase (fwd) (NAPT_FWD)
   NMN + Diphosphate → Nicotinamide + 5-Phospho-alpha-D-ribose 1-diphosphate  (cytosol)
   Genes: GENE4063100

1075. Nicotinamide_transport (rev) (NCAMt_REV)
   Nicotinamide [cytosol] → Nicotinamide [extracellular space]

1076. Nicotinamide_transport (fwd) (NCAMt_FWD)
   Nicotinamide [extracellular space] → Nicotinamide [cytosol]

1077. dihydroorotase (rev) (DHR_REV), EC 3.5.2.3
   (S)-Dihydroorotate + H2O → N-Carbamoyl-L-aspartate  (mitochondrion)
   Genes: GENE4068885

1078. dihydroorotase (fwd) (DHR_FWD)
   N-Carbamoyl-L-aspartate → (S)-Dihydroorotate + H2O  (mitochondrion)
   Genes: GENE4068885

1079. dihydroorotate_oxidase,_mitochondria (fwd) (DHROm_FWD)
   (S)-Dihydroorotate + O2 → Hydrogen peroxide + Orotate  (mitochondrion)
   Genes: GENE4068465 or NF

1080. dihydroorotate_oxidase,_mitochondria (rev) (DHROm_REV), EC 1.3.99.11
   Hydrogen peroxide + Orotate → (S)-Dihydroorotate + O2  (mitochondrion)
   Genes: GENE4068465 or NF

1081. pantothentate_transport,_mitochondria (fwd) (PNTORtm_FWD)
   (R)-Pantothenate [cytosol] → (R)-Pantothenate [mitochondrion]

1082. pantothentate_transport,_mitochondria (rev) (PNTORtm_REV)
   (R)-Pantothenate [mitochondrion] → (R)-Pantothenate [cytosol]

1083. Isopentenyl_diphosphate_transport_via_diffusion,_thylakoid_lumen (fwd) (PDPtu_FWD)
   Phytyl diphosphate [chloroplast] → Phytyl diphosphate [thylakoid lumen]

1084. Isopentenyl_diphosphate_transport_via_diffusion,_thylakoid_lumen (rev) (PDPtu_REV)
   Phytyl diphosphate [thylakoid lumen] → Phytyl diphosphate [chloroplast]

1085. N-Acetyl-D-glucosamine_1-phosphate_1,6-phosphomutase (fwd) (ACGAMPM_FWD)
   N-Acetyl-D-glucosamine 6-phosphate → N-Acetyl-D-glucosamine 1-phosphate  (cytosol)
   Genes: GENE4068844

1086. N-Acetyl-D-glucosamine_1-phosphate_1,6-phosphomutase (rev) (ACGAMPM_REV), EC 5.4.2.3
   N-Acetyl-D-glucosamine 1-phosphate → N-Acetyl-D-glucosamine 6-phosphate  (cytosol)
   Genes: GENE4068844

1087. Glutamate_semialdehyde_conversion (fwd) (GSC_FWD)
   L-Glutamate 5-semialdehyde → 1-Pyrroline-5-carboxylate + H2O  (cytosol)

1088. Glutamate_semialdehyde_conversion (rev) (GSC_REV)
   1-Pyrroline-5-carboxylate + H2O → L-Glutamate 5-semialdehyde  (cytosol)

1089. ornithine_carbamoyltransferase,_chloroplast (fwd) (OCTh_FWD)
   Carbamoyl phosphate + L-Ornithine → L-Citrulline + Phosphate  (chloroplast)
   Genes: GENE4067903 or GENE4063775

1090. ornithine_carbamoyltransferase,_chloroplast (rev) (OCTh_REV), EC 2.1.3.3
   L-Citrulline + Phosphate → Carbamoyl phosphate + L-Ornithine  (chloroplast)
   Genes: GENE4067903 or GENE4063775

1091. dihydropyrimidinase (fwd) (DHPD_FWD)
   5,6-dihydrouracil + H2O → N-Carbamoyl-beta-alanine  (cytosol)
   Genes: GENE4068839

1092. dihydropyrimidinase (rev) (DHPD_REV), EC 3.5.2.2
   N-Carbamoyl-beta-alanine → 5,6-dihydrouracil + H2O  (cytosol)
   Genes: GENE4068839

1093. cycloartenol_synthase (fwd) (CAS_FWD)
   (S)-Squalene-2,3-epoxide → Cycloartenol  (cytosol)
   Genes: GENE4063737 or GENE4063737

1094. cycloartenol_synthase (rev) (CAS_REV), EC 5.4.99.8
   Cycloartenol → (S)-Squalene-2,3-epoxide  (cytosol)
   Genes: GENE4063737 or GENE4063737

1095. lanosterol_synthase (fwd) (LS_FWD)
   (S)-Squalene-2,3-epoxide → Lanosterol  (cytosol)

1096. lanosterol_synthase (rev) (LS_REV)
   Lanosterol → (S)-Squalene-2,3-epoxide  (cytosol)

1097. squalene_monooxygenase (rev) (SMO_REV), EC 1.14.13.132, 1.14.14.17, 1.14.99.7
   H2O + Nicotinamide adenine dinucleotide phosphate + (S)-Squalene-2,3-epoxide → Nicotinamide adenine dinucleotide phosphate - reduced + O2 + Squalene  (cytosol)
   Genes: GENE4062542 or GENE4067886

1098. squalene_monooxygenase (fwd) (SMO_FWD)
   Nicotinamide adenine dinucleotide phosphate - reduced + O2 + Squalene → H2O + Nicotinamide adenine dinucleotide phosphate + (S)-Squalene-2,3-epoxide  (cytosol)
   Genes: GENE4062542 or GENE4067886

1099. 2-C-methyl-D-erythritol_4-phosphate_cytidylyltransferase (fwd) (CMS_FWD)
   2-C-Methyl-D-erythritol 4-phosphate + CTP → 4-(Cytidine 5'-diphospho)-2-C-methyl-D-erythritol + Diphosphate  (chloroplast)
   Genes: GENE4067917

1100. 2-C-methyl-D-erythritol_4-phosphate_cytidylyltransferase (rev) (CMS_REV), EC 2.7.7.60
   4-(Cytidine 5'-diphospho)-2-C-methyl-D-erythritol + Diphosphate → 2-C-Methyl-D-erythritol 4-phosphate + CTP  (chloroplast)
   Genes: GENE4067917

1101. 1-deoxy-D-xylulose-5-phosphate_reductoisomerase (rev) (DXRI_REV), EC 1.1.1.267
   2-C-Methyl-D-erythritol 4-phosphate + Nicotinamide adenine dinucleotide phosphate → 1-Deoxy-D-xylulose 5-phosphate + Nicotinamide adenine dinucleotide phosphate - reduced  (chloroplast)
   Genes: GENE4067711

1102. 1-deoxy-D-xylulose-5-phosphate_reductoisomerase (fwd) (DXRI_FWD)
   1-Deoxy-D-xylulose 5-phosphate + Nicotinamide adenine dinucleotide phosphate - reduced → 2-C-Methyl-D-erythritol 4-phosphate + Nicotinamide adenine dinucleotide phosphate  (chloroplast)
   Genes: GENE4067711

1103. 4alpha-methyl-5alpha-ergosta-8,14,24(28)-trien-3beta-ol_reductase (fwd) (MERGTROLR_FWD)
   4alpha-Methyl-5alpha-ergosta-8,14,24(28)-trien-3beta-ol + Nicotinamide adenine dinucleotide phosphate - reduced → 4alpha-Methylfecosterol + Nicotinamide adenine dinucleotide phosphate  (cytosol)
   Genes: GENE4068850

1104. 4alpha-methyl-5alpha-ergosta-8,14,24(28)-trien-3beta-ol_reductase (rev) (MERGTROLR_REV), EC 1.3.1.70
   4alpha-Methylfecosterol + Nicotinamide adenine dinucleotide phosphate → 4alpha-Methyl-5alpha-ergosta-8,14,24(28)-trien-3beta-ol + Nicotinamide adenine dinucleotide phosphate - reduced  (cytosol)
   Genes: GENE4068850

1105. antheraxanthin:ascorbate_oxidoreductase (fwd) (ANXANASCOR_FWD)
   Antheraxanthin + Ascorbate → Dehydroascorbate + H2O + Zeaxanthin  (thylakoid lumen)
   Genes: GENE4068879

1106. antheraxanthin:ascorbate_oxidoreductase (rev) (ANXANASCOR_REV), EC 1.23.5.1
   Dehydroascorbate + H2O + Zeaxanthin → Antheraxanthin + Ascorbate  (thylakoid lumen)
   Genes: GENE4068879

1107. violaxanthin:ascorbate_oxidoreductase (rev) (VIOXANOR_REV), EC 1.23.5.1
   Antheraxanthin + Dehydroascorbate + H2O → Ascorbate + Violaxanthin  (thylakoid lumen)
   Genes: GENE4068879

1108. violaxanthin:ascorbate_oxidoreductase (fwd) (VIOXANOR_FWD)
   Ascorbate + Violaxanthin → Antheraxanthin + Dehydroascorbate + H2O  (thylakoid lumen)
   Genes: GENE4068879

1109. neoxanthin_synthase (fwd) (NEOXANS_FWD)
   Violaxanthin → Neoxanthin  (thylakoid lumen)

1110. neoxanthin_synthase (rev) (NEOXANS_REV), EC 5.3.99.9
   Neoxanthin → Violaxanthin  (thylakoid lumen)

1111. beta-Cryptoxanthin_hydroxylase (rev) (BCRPTXANH_REV)
   H2O + Nicotinamide adenine dinucleotide phosphate + Zeaxanthin → beta-Cryptoxanthin + Nicotinamide adenine dinucleotide phosphate - reduced + O2  (thylakoid lumen)

1112. beta-carotene_hydroxylase (rev) (BCAROH_REV)
   beta-Cryptoxanthin + H2O + Nicotinamide adenine dinucleotide phosphate → beta-Carotene + Nicotinamide adenine dinucleotide phosphate - reduced + O2  (thylakoid lumen)

1113. beta-carotene_hydroxylase (fwd) (BCAROH_FWD)
   beta-Carotene + Nicotinamide adenine dinucleotide phosphate - reduced + O2 → beta-Cryptoxanthin + H2O + Nicotinamide adenine dinucleotide phosphate  (thylakoid lumen)

1114. beta-Cryptoxanthin_hydroxylase (fwd) (BCRPTXANH_FWD)
   beta-Cryptoxanthin + Nicotinamide adenine dinucleotide phosphate - reduced + O2 → H2O + Nicotinamide adenine dinucleotide phosphate + Zeaxanthin  (thylakoid lumen)

1115. lutein_hydroxylase (fwd) (LUTH_FWD)
   Lutein + Nicotinamide adenine dinucleotide phosphate - reduced + O2 → H2O + Loroxanthin + Nicotinamide adenine dinucleotide phosphate  (thylakoid lumen)

1116. lutein_hydroxylase (rev) (LUTH_REV)
   H2O + Loroxanthin + Nicotinamide adenine dinucleotide phosphate → Lutein + Nicotinamide adenine dinucleotide phosphate - reduced + O2  (thylakoid lumen)

1117. cytochrome_P-450_reductase,_cytosol (fwd) (CYTP450R_FWD)
   Oxidized flavoprotein (cytochrome P-450) + Nicotinamide adenine dinucleotide phosphate - reduced → Reduced flavoprotein (cytochrome P-450) + Nicotinamide adenine dinucleotide phosphate  (cytosol)
   Genes: GENE4067522 or GENE4063139 or GENE4067726 or GENE4068991

1118. cytochrome_P-450_reductase,_cytosol (rev) (CYTP450R_REV), EC 1.6.2.4
   Reduced flavoprotein (cytochrome P-450) + Nicotinamide adenine dinucleotide phosphate → Oxidized flavoprotein (cytochrome P-450) + Nicotinamide adenine dinucleotide phosphate - reduced  (cytosol)
   Genes: GENE4067522 or GENE4063139 or GENE4067726 or GENE4068991

1119. 3-hydroxyacyl-[acyl-carrier-protein]_dehydratase_(n-C10:0) (fwd) (3HAD100_FWD)
   (R)-3-Hydroxydecanoyl-[acyl-carrier protein] → H2O + trans-Dec-2-enoyl-[acyl-carrier protein]  (chloroplast)
   Genes: GENE4065936 and (GENE4067444 or GENE4066145 or GENE4062498 or GENE4062497 or GENE4063556)

1120. 3-hydroxyacyl-[acyl-carrier-protein]_dehydratase_(n-C10:0) (rev) (3HAD100_REV), EC 2.3.1.-, 2.3.1.85, 2.3.1.86
   H2O + trans-Dec-2-enoyl-[acyl-carrier protein] → (R)-3-Hydroxydecanoyl-[acyl-carrier protein]  (chloroplast)
   Genes: GENE4065936 and (GENE4067444 or GENE4066145 or GENE4062498 or GENE4062497 or GENE4063556)

1121. 3-oxoacyl-[acyl-carrier-protein]_reductase_(n-C10:0) (rev) (3OAR100_REV), EC 1.1.1.100, 2.3.1.-, 2.3.1.85
   (R)-3-Hydroxydecanoyl-[acyl-carrier protein] + Nicotinamide adenine dinucleotide phosphate → 3-Oxodecanoyl-[acyl-carrier protein] + Nicotinamide adenine dinucleotide phosphate - reduced  (chloroplast)
   Genes: GENE4065936 and (GENE4067444 or GENE4066145 or GENE4062498 or GENE4062497 or GENE4063604 or GENE4064489 or GENE4065685 or GENE4063607 or GENE4067414 or GENE4068796 or GENE4063607 or GENE4063604 or GENE4065685 or GENE4063604 or GENE4065685)

1122. 3-oxoacyl-[acyl-carrier-protein]_reductase_(n-C10:0) (fwd) (3OAR100_FWD)
   3-Oxodecanoyl-[acyl-carrier protein] + Nicotinamide adenine dinucleotide phosphate - reduced → (R)-3-Hydroxydecanoyl-[acyl-carrier protein] + Nicotinamide adenine dinucleotide phosphate  (chloroplast)
   Genes: GENE4065936 and (GENE4067444 or GENE4066145 or GENE4062498 or GENE4062497 or GENE4063604 or GENE4064489 or GENE4065685 or GENE4063607 or GENE4067414 or GENE4068796 or GENE4063607 or GENE4063604 or GENE4065685 or GENE4063604 or GENE4065685)

1123. 3-hydroxyacyl-[acyl-carrier-protein]_dehydratase_(n-C12:0) (fwd) (3HAD120_FWD)
   (R)-3-Hydroxydodecanoyl-[acyl-carrier protein] → H2O + trans-Dodec-2-enoyl-[acyl-carrier protein]  (chloroplast)
   Genes: GENE4065936 and (GENE4067444 or GENE4066145 or GENE4062498 or GENE4062497 or GENE4063556)

1124. 3-hydroxyacyl-[acyl-carrier-protein]_dehydratase_(n-C12:0) (rev) (3HAD120_REV), EC 2.3.1.-, 2.3.1.85, 2.3.1.86
   H2O + trans-Dodec-2-enoyl-[acyl-carrier protein] → (R)-3-Hydroxydodecanoyl-[acyl-carrier protein]  (chloroplast)
   Genes: GENE4065936 and (GENE4067444 or GENE4066145 or GENE4062498 or GENE4062497 or GENE4063556)

1125. 3-oxoacyl-[acyl-carrier-protein]_reductase_(n-C12:0) (rev) (3OAR120_REV), EC 1.1.1.100, 2.3.1.-, 2.3.1.85
   (R)-3-Hydroxydodecanoyl-[acyl-carrier protein] + Nicotinamide adenine dinucleotide phosphate → 3-Oxododecanoyl-[acyl-carrier protein] + Nicotinamide adenine dinucleotide phosphate - reduced  (chloroplast)
   Genes: GENE4065936 and (GENE4067444 or GENE4066145 or GENE4062498 or GENE4062497 or GENE4063604 or GENE4064489 or GENE4065685 or GENE4063607 or GENE4067414 or GENE4068796 or GENE4063607 or GENE4063604 or GENE4065685 or GENE4063604 or GENE4065685)

1126. 3-oxoacyl-[acyl-carrier-protein]_reductase_(n-C12:0) (fwd) (3OAR120_FWD)
   3-Oxododecanoyl-[acyl-carrier protein] + Nicotinamide adenine dinucleotide phosphate - reduced → (R)-3-Hydroxydodecanoyl-[acyl-carrier protein] + Nicotinamide adenine dinucleotide phosphate  (chloroplast)
   Genes: GENE4065936 and (GENE4067444 or GENE4066145 or GENE4062498 or GENE4062497 or GENE4063604 or GENE4064489 or GENE4065685 or GENE4063607 or GENE4067414 or GENE4068796 or GENE4063607 or GENE4063604 or GENE4065685 or GENE4063604 or GENE4065685)

1127. 3-hydroxyacyl-[acyl-carrier-protein]_dehydratase_(n-C14:0) (fwd) (3HAD140_FWD)
   (R)-3-Hydroxytetradecanoyl-[acyl-carrier protein] → H2O + trans-Tetradec-2-enoyl-[acyl-carrier protein]  (chloroplast)
   Genes: GENE4065936 and (GENE4067444 or GENE4066145 or GENE4062498 or GENE4062497)

1128. 3-hydroxyacyl-[acyl-carrier-protein]_dehydratase_(n-C14:0) (rev) (3HAD140_REV), EC 2.3.1.-, 2.3.1.85, 2.3.1.86
   H2O + trans-Tetradec-2-enoyl-[acyl-carrier protein] → (R)-3-Hydroxytetradecanoyl-[acyl-carrier protein]  (chloroplast)
   Genes: GENE4065936 and (GENE4067444 or GENE4066145 or GENE4062498 or GENE4062497)

1129. 3-oxoacyl-[acyl-carrier-protein]_reductase_(n-C14:0) (rev) (3OAR140_REV), EC 1.1.1.100, 2.3.1.-, 2.3.1.85
   (R)-3-Hydroxytetradecanoyl-[acyl-carrier protein] + Nicotinamide adenine dinucleotide phosphate → 3-Oxotetradecanoyl-[acyl-carrier protein] + Nicotinamide adenine dinucleotide phosphate - reduced  (chloroplast)
   Genes: GENE4065936 and (GENE4067444 or GENE4066145 or GENE4062498 or GENE4062497 or GENE4063604 or GENE4064489 or GENE4065685 or GENE4063607 or GENE4067414 or GENE4068796 or GENE4063607 or GENE4063604 or GENE4065685 or GENE4063604 or GENE4065685)

1130. 3-oxoacyl-[acyl-carrier-protein]_reductase_(n-C14:0) (fwd) (3OAR140_FWD)
   3-Oxotetradecanoyl-[acyl-carrier protein] + Nicotinamide adenine dinucleotide phosphate - reduced → (R)-3-Hydroxytetradecanoyl-[acyl-carrier protein] + Nicotinamide adenine dinucleotide phosphate  (chloroplast)
   Genes: GENE4065936 and (GENE4067444 or GENE4066145 or GENE4062498 or GENE4062497 or GENE4063604 or GENE4064489 or GENE4065685 or GENE4063607 or GENE4067414 or GENE4068796 or GENE4063607 or GENE4063604 or GENE4065685 or GENE4063604 or GENE4065685)

1131. 3-hydroxyacyl-[acyl-carrier-protein]_dehydratase_(n-C16:0) (fwd) (3HAD160_FWD)
   R-3-hydroxypalmitoyl-[acyl-carrier protein] → H2O + trans-Hexadec-2-enoyl-[acyl-carrier protein]  (chloroplast)
   Genes: GENE4065936 and (GENE4067444 or GENE4066145 or GENE4062498 or GENE4062497)

1132. 3-hydroxyacyl-[acyl-carrier-protein]_dehydratase_(n-C16:0) (rev) (3HAD160_REV), EC 2.3.1.-, 2.3.1.85, 2.3.1.86
   H2O + trans-Hexadec-2-enoyl-[acyl-carrier protein] → R-3-hydroxypalmitoyl-[acyl-carrier protein]  (chloroplast)
   Genes: GENE4065936 and (GENE4067444 or GENE4066145 or GENE4062498 or GENE4062497)

1133. 3-oxoacyl-[acyl-carrier-protein]_reductase_(n-C16:0) (rev) (3OAR160_REV), EC 1.1.1.100, 2.3.1.-, 2.3.1.85
   R-3-hydroxypalmitoyl-[acyl-carrier protein] + Nicotinamide adenine dinucleotide phosphate → 3-Oxohexadecanoyl-[acyl-carrier protein] + Nicotinamide adenine dinucleotide phosphate - reduced  (chloroplast)
   Genes: GENE4065936 and (GENE4067444 or GENE4066145 or GENE4062498 or GENE4062497 or GENE4063604 or GENE4064489 or GENE4065685 or GENE4063607 or GENE4067414 or GENE4068796 or GENE4063607 or GENE4063604 or GENE4065685 or GENE4063604 or GENE4065685)

1134. 3-oxoacyl-[acyl-carrier-protein]_reductase_(n-C16:0) (fwd) (3OAR160_FWD)
   3-Oxohexadecanoyl-[acyl-carrier protein] + Nicotinamide adenine dinucleotide phosphate - reduced → R-3-hydroxypalmitoyl-[acyl-carrier protein] + Nicotinamide adenine dinucleotide phosphate  (chloroplast)
   Genes: GENE4065936 and (GENE4067444 or GENE4066145 or GENE4062498 or GENE4062497 or GENE4063604 or GENE4064489 or GENE4065685 or GENE4063607 or GENE4067414 or GENE4068796 or GENE4063607 or GENE4063604 or GENE4065685 or GENE4063604 or GENE4065685)

1135. 3-hydroxyacyl-[acyl-carrier-protein]_dehydratase_(n-C18:0) (fwd) (3HAD180_FWD)
   (R)-3-Hydroxyoctadecanoyl-[acyl-carrier protein] → H2O + trans-octadec-2-enoyl-[acyl-carrier protein]  (chloroplast)
   Genes: GENE4065936 and (GENE4067444 or GENE4066145 or GENE4062498 or GENE4062497)

1136. 3-hydroxyacyl-[acyl-carrier-protein]_dehydratase_(n-C18:0) (rev) (3HAD180_REV), EC 2.3.1.-, 4.2.1.-, 4.2.1.61
   H2O + trans-octadec-2-enoyl-[acyl-carrier protein] → (R)-3-Hydroxyoctadecanoyl-[acyl-carrier protein]  (chloroplast)
   Genes: GENE4065936 and (GENE4067444 or GENE4066145 or GENE4062498 or GENE4062497)

1137. 3-oxoacyl-[acyl-carrier-protein]_reductase_(n-C18:0) (rev) (3OAR180_REV), EC 1.1.1.100
   (R)-3-Hydroxyoctadecanoyl-[acyl-carrier protein] + Nicotinamide adenine dinucleotide phosphate → 3-Oxooctadecanoyl-[acyl-carrier protein] + Nicotinamide adenine dinucleotide phosphate - reduced  (chloroplast)
   Genes: GENE4065936 and (GENE4067444 or GENE4066145 or GENE4062498 or GENE4062497 or GENE4063604 or GENE4064489 or GENE4065685 or GENE4063607 or GENE4067414 or GENE4068796 or GENE4063607 or GENE4063604 or GENE4065685 or GENE4063604 or GENE4065685)

1138. 3-oxoacyl-[acyl-carrier-protein]_reductase_(n-C18:0) (fwd) (3OAR180_FWD)
   3-Oxooctadecanoyl-[acyl-carrier protein] + Nicotinamide adenine dinucleotide phosphate - reduced → (R)-3-Hydroxyoctadecanoyl-[acyl-carrier protein] + Nicotinamide adenine dinucleotide phosphate  (chloroplast)
   Genes: GENE4065936 and (GENE4067444 or GENE4066145 or GENE4062498 or GENE4062497 or GENE4063604 or GENE4064489 or GENE4065685 or GENE4063607 or GENE4067414 or GENE4068796 or GENE4063607 or GENE4063604 or GENE4065685 or GENE4063604 or GENE4065685)

1139. enoyl-[acyl-carrier-protein]_reductase_(NADH)_(n-C18:0) (fwd) (EAR180x_FWD)
   Nicotinamide adenine dinucleotide - reduced + trans-octadec-2-enoyl-[acyl-carrier protein] → Nicotinamide adenine dinucleotide + Octadecanoyl-ACP (n-C18:0ACP)  (chloroplast)
   Genes: GENE4065936 and (GENE4067444 or GENE4066145 or GENE4062498 or GENE4062497 or GENE4062958)

1140. enoyl-[acyl-carrier-protein]_reductase_(NADH)_(n-C18:0) (rev) (EAR180x_REV), EC 1.3.1.9
   Nicotinamide adenine dinucleotide + Octadecanoyl-ACP (n-C18:0ACP) → Nicotinamide adenine dinucleotide - reduced + trans-octadec-2-enoyl-[acyl-carrier protein]  (chloroplast)
   Genes: GENE4065936 and (GENE4067444 or GENE4066145 or GENE4062498 or GENE4062497 or GENE4062958)

1141. 3-oxoacyl-[acyl-carrier-protein]_reductase_(n-C6:0) (fwd) (3OAR60_FWD)
   3-Oxohexanoyl-[acyl-carrier protein] + Nicotinamide adenine dinucleotide phosphate - reduced → (R)-3-Hydroxyhexanoyl-[acyl-carrier protein] + Nicotinamide adenine dinucleotide phosphate  (chloroplast)
   Genes: GENE4065936 and (GENE4067444 or GENE4066145 or GENE4062498 or GENE4062497 or GENE4063604 or GENE4064489 or GENE4065685 or GENE4063607 or GENE4067414 or GENE4068796 or GENE4063607 or GENE4063604 or GENE4065685 or GENE4063604 or GENE4065685)

1142. 3-oxoacyl-[acyl-carrier-protein]_reductase_(n-C6:0) (rev) (3OAR60_REV), EC 1.1.1.100, 2.3.1.-, 2.3.1.85
   (R)-3-Hydroxyhexanoyl-[acyl-carrier protein] + Nicotinamide adenine dinucleotide phosphate → 3-Oxohexanoyl-[acyl-carrier protein] + Nicotinamide adenine dinucleotide phosphate - reduced  (chloroplast)
   Genes: GENE4065936 and (GENE4067444 or GENE4066145 or GENE4062498 or GENE4062497 or GENE4063604 or GENE4064489 or GENE4065685 or GENE4063607 or GENE4067414 or GENE4068796 or GENE4063607 or GENE4063604 or GENE4065685 or GENE4063604 or GENE4065685)

1143. 3-oxoacyl-[acyl-carrier-protein]_reductase_(n-C8:0) (fwd) (3OAR80_FWD)
   3-Oxooctanoyl-[acyl-carrier protein] + Nicotinamide adenine dinucleotide phosphate - reduced → (R)-3-Hydroxyoctanoyl-[acyl-carrier protein] + Nicotinamide adenine dinucleotide phosphate  (chloroplast)
   Genes: GENE4065936 and (GENE4067444 or GENE4066145 or GENE4062498 or GENE4062497 or GENE4063604 or GENE4064489 or GENE4065685 or GENE4063607 or GENE4067414 or GENE4068796 or GENE4063607 or GENE4063604 or GENE4065685 or GENE4063604 or GENE4065685)

1144. 3-oxoacyl-[acyl-carrier-protein]_reductase_(n-C8:0) (rev) (3OAR80_REV), EC 1.1.1.100, 2.3.1.-, 2.3.1.85
   (R)-3-Hydroxyoctanoyl-[acyl-carrier protein] + Nicotinamide adenine dinucleotide phosphate → 3-Oxooctanoyl-[acyl-carrier protein] + Nicotinamide adenine dinucleotide phosphate - reduced  (chloroplast)
   Genes: GENE4065936 and (GENE4067444 or GENE4066145 or GENE4062498 or GENE4062497 or GENE4063604 or GENE4064489 or GENE4065685 or GENE4063607 or GENE4067414 or GENE4068796 or GENE4063607 or GENE4063604 or GENE4065685 or GENE4063604 or GENE4065685)

1145. 3-hydroxyacyl-CoA_dehydrogenase_(C16:0) (fwd) (HACD7m_FWD)
   3-Oxohexadecanoyl-CoA + Nicotinamide adenine dinucleotide - reduced → (S)-3-Hydroxyhexadecanoyl-CoA + Nicotinamide adenine dinucleotide  (mitochondrion)
   Genes: GENE4066802 or GENE4068585 or NF

1146. 3-hydroxyacyl-CoA_dehydrogenase_(C16:0) (rev) (HACD7m_REV), EC 1.1.1.211, 1.1.1.35
   (S)-3-Hydroxyhexadecanoyl-CoA + Nicotinamide adenine dinucleotide → 3-Oxohexadecanoyl-CoA + Nicotinamide adenine dinucleotide - reduced  (mitochondrion)
   Genes: GENE4066802 or GENE4068585 or NF

1147. cytochrome_P-450_reductase,_chloroplast (fwd) (CYTP450Rh_FWD)
   Oxidized flavoprotein (cytochrome P-450) + Nicotinamide adenine dinucleotide phosphate - reduced → Reduced flavoprotein (cytochrome P-450) + Nicotinamide adenine dinucleotide phosphate  (chloroplast)
   Genes: GENE4067522 or GENE4063139 or GENE4067726 or GENE4068991

1148. cytochrome_P-450_reductase,_chloroplast (rev) (CYTP450Rh_REV), EC 1.6.2.4
   Reduced flavoprotein (cytochrome P-450) + Nicotinamide adenine dinucleotide phosphate → Oxidized flavoprotein (cytochrome P-450) + Nicotinamide adenine dinucleotide phosphate - reduced  (chloroplast)
   Genes: GENE4067522 or GENE4063139 or GENE4067726 or GENE4068991

1149. 2-Amino-4-hydroxy-6-(D-erythro-1,2,3-trihydroxypropyl)-7,8-dihydropteridine_glycolaldehyde-lyase (fwd) (DHNPAr_FWD)
   2-Amino-4-hydroxy-6-(D-erythro-1,2,3-trihydroxypropyl)-7,8-dihydropteridine → 2-Amino-4-hydroxy-6-hydroxymethyl-7,8-dihydropteridine + Glycolaldehyde  (cytosol)
   Genes: GENE4067695

1150. 2-Amino-4-hydroxy-6-(D-erythro-1,2,3-trihydroxypropyl)-7,8-dihydropteridine_glycolaldehyde-lyase (rev) (DHNPAr_REV)
   2-Amino-4-hydroxy-6-hydroxymethyl-7,8-dihydropteridine + Glycolaldehyde → 2-Amino-4-hydroxy-6-(D-erythro-1,2,3-trihydroxypropyl)-7,8-dihydropteridine  (cytosol)
   Genes: GENE4067695

1151. threonine_aldolase (fwd) (THRA_FWD)
   L-Threonine → Acetaldehyde + Glycine  (chloroplast)

1152. threonine_aldolase (rev) (THRA_REV), EC 4.1.2.48, 4.1.2.5
   Acetaldehyde + Glycine → L-Threonine  (chloroplast)

1153. phosphoglycerate_kinase,_mitochondrial (fwd) (PGKm_FWD)
   3-Phospho-D-glyceroyl phosphate + ADP → 3-Phospho-D-glycerate + ATP  (mitochondrion)

1154. phosphoglycerate_kinase,_mitochondrial (rev) (PGKm_REV), EC 2.7.2.3
   3-Phospho-D-glycerate + ATP → 3-Phospho-D-glyceroyl phosphate + ADP  (mitochondrion)

1155. S-Methyl-5-thio-D-ribulose-1-phosphate_hydro-lyase (fwd) (M5TRPH_FWD)
   5-Methylthio-5-deoxy-D-ribulose 1-phosphate → 2,3-diketo-5-methylthio-1-phosphopentane + H2O  (cytosol)

1156. S-Methyl-5-thio-D-ribulose-1-phosphate_hydro-lyase (rev) (M5TRPH_REV)
   2,3-diketo-5-methylthio-1-phosphopentane + H2O → 5-Methylthio-5-deoxy-D-ribulose 1-phosphate  (cytosol)

1157. 3-deydroquinate_dehydratase (fwd) (DQDH_FWD)
   3-Dehydroquinate → 3-Dehydroshikimate + H2O  (chloroplast)
   Genes: GENE4062651 or GENE4072378 or GENE4072375

1158. 3-deydroquinate_dehydratase (rev) (DQDH_REV), EC 4.2.1.10
   3-Dehydroshikimate + H2O → 3-Dehydroquinate  (chloroplast)
   Genes: GENE4062651 or GENE4072378 or GENE4072375

1159. Shikimate_dehydrogenase (fwd) (SKDH_FWD)
   3-Dehydroshikimate + Nicotinamide adenine dinucleotide phosphate - reduced → Nicotinamide adenine dinucleotide phosphate + Shikimate  (chloroplast)
   Genes: GENE4062651 or GENE4072378 or GENE4072375

1160. Shikimate_dehydrogenase (rev) (SKDH_REV), EC 1.1.1.25, 1.1.1.282
   Nicotinamide adenine dinucleotide phosphate + Shikimate → 3-Dehydroshikimate + Nicotinamide adenine dinucleotide phosphate - reduced  (chloroplast)
   Genes: GENE4062651 or GENE4072378 or GENE4072375

1161. coproporphyrinogen_I_oxidase (fwd) (CPP1O_FWD)
   Coproporphyrinogen I + 3 Nicotinamide adenine dinucleotide phosphate → Coproporphyrin I + 3 Nicotinamide adenine dinucleotide phosphate - reduced  (chloroplast)
   Genes: GENE4067092

1162. coproporphyrinogen_I_oxidase (rev) (CPP1O_REV)
   Coproporphyrin I + 3 Nicotinamide adenine dinucleotide phosphate - reduced → Coproporphyrinogen I + 3 Nicotinamide adenine dinucleotide phosphate  (chloroplast)
   Genes: GENE4067092

1163. coproporphyrinogen_III_oxidase (fwd) (CPP3O_FWD)
   Coproporphyrinogen III + 3 Nicotinamide adenine dinucleotide phosphate → Coproporphyrin III + 3 Nicotinamide adenine dinucleotide phosphate - reduced  (chloroplast)
   Genes: GENE4067092

1164. coproporphyrinogen_III_oxidase (rev) (CPP3O_REV)
   Coproporphyrin III + 3 Nicotinamide adenine dinucleotide phosphate - reduced → Coproporphyrinogen III + 3 Nicotinamide adenine dinucleotide phosphate  (chloroplast)
   Genes: GENE4067092

1165. divinylprotochlorophyllide_vinyl-reductase (fwd) (DVPCHLDR_FWD)
   Divinylprotochlorophyllide a + Nicotinamide adenine dinucleotide phosphate - reduced → Nicotinamide adenine dinucleotide phosphate + Protochlorophyllide a  (chloroplast)
   Genes: GENE4068193

1166. divinylprotochlorophyllide_vinyl-reductase (rev) (DVPCHLDR_REV)
   Nicotinamide adenine dinucleotide phosphate + Protochlorophyllide a → Divinylprotochlorophyllide a + Nicotinamide adenine dinucleotide phosphate - reduced  (chloroplast)
   Genes: GENE4068193

1167. porphobilinogen_deaminase (fwd) (PPBNGD_FWD)
   H2O + 4 Porphobilinogen → Hydroxymethylbilane + 4 Ammonium  (chloroplast)
   Genes: GENE4068410 or GENE4068410

1168. porphobilinogen_deaminase (rev) (PPBNGD_REV), EC 2.5.1.61, 4.3.1.8
   Hydroxymethylbilane + 4 Ammonium → H2O + 4 Porphobilinogen  (chloroplast)
   Genes: GENE4068410 or GENE4068410

1169. uroporphyrinogen_I_reductase (fwd) (UPP1R_FWD)
   3 Nicotinamide adenine dinucleotide phosphate + Uroporphyrinogen I → 3 Nicotinamide adenine dinucleotide phosphate - reduced + Uroporphyrin I  (chloroplast)

1170. uroporphyrinogen_I_reductase (rev) (UPP1R_REV)
   3 Nicotinamide adenine dinucleotide phosphate - reduced + Uroporphyrin I → 3 Nicotinamide adenine dinucleotide phosphate + Uroporphyrinogen I  (chloroplast)

1171. uroporphyrinogen_III_oxidase (fwd) (UPP3O_FWD)
   3 Nicotinamide adenine dinucleotide phosphate + Uroporphyrinogen III → 3 Nicotinamide adenine dinucleotide phosphate - reduced + Uroporphyrin III  (chloroplast)
   Genes: GENE4062751

1172. uroporphyrinogen_III_oxidase (rev) (UPP3O_REV)
   3 Nicotinamide adenine dinucleotide phosphate - reduced + Uroporphyrin III → 3 Nicotinamide adenine dinucleotide phosphate + Uroporphyrinogen III  (chloroplast)
   Genes: GENE4062751

1173. 2'-Deoxyadenosine_5'-monophosphate_phosphohydrolase (fwd) (DAMPH_FWD)
   dAMP + H2O → Deoxyadenosine + Phosphate  (cytosol)
   Genes: GENE4063844 or GENE4067780 or GENE4067780 or GENE4063844

1174. 2'-Deoxyadenosine_5'-monophosphate_phosphohydrolase (rev) (DAMPH_REV)
   Deoxyadenosine + Phosphate → dAMP + H2O  (cytosol)
   Genes: GENE4063844 or GENE4067780 or GENE4067780 or GENE4063844

1175. dad-2_transport_via_diffusion (rev) (dad-2t_REV)
   Deoxyadenosine [cytosol] → Deoxyadenosine [extracellular space]

1176. dad-2_transport_via_diffusion (fwd) (dad-2t_FWD)
   Deoxyadenosine [extracellular space] → Deoxyadenosine [cytosol]

1177. (R)-Lactaldehyde:NAD+_oxidoreductase (fwd) (LALDD2_FWD)
   (R)-Lactaldehyde + Nicotinamide adenine dinucleotide → Methylglyoxal + Nicotinamide adenine dinucleotide - reduced  (cytosol)
   Genes: GENE4063220

1178. (R)-Lactaldehyde:NAD+_oxidoreductase (rev) (LALDD2_REV)
   Methylglyoxal + Nicotinamide adenine dinucleotide - reduced → (R)-Lactaldehyde + Nicotinamide adenine dinucleotide  (cytosol)
   Genes: GENE4063220

1179. O3-Acetyl-L-serine_acetate-lyase_(adding_hydrogen_sulfide),_chloroplast (fwd) (ACSERLh_FWD)
   O-Acetyl-L-serine + Selenide → Acetate + Selenocysteine  (chloroplast)
   Genes: GENE4063466 or GENE4064002 or GENE4063676 or GENE4068033 or GENE4067809 or GENE4063676 or GENE4063466 or GENE4064002 or GENE4068033 or GENE4067809

1180. O3-Acetyl-L-serine_acetate-lyase_(adding_hydrogen_sulfide),_chloroplast (rev) (ACSERLh_REV), EC 2.5.1.47
   Acetate + Selenocysteine → O-Acetyl-L-serine + Selenide  (chloroplast)
   Genes: GENE4063466 or GENE4064002 or GENE4063676 or GENE4068033 or GENE4067809 or GENE4063676 or GENE4063466 or GENE4064002 or GENE4068033 or GENE4067809

1181. sphinganine_oxidoreductase (fwd) (SGOR_FWD)
   Flavin adenine dinucleotide oxidized + Sphinganine → Flavin adenine dinucleotide reduced + Sphingosine  (cytosol)
   Genes: GENE4063025 or GENE4067494

1182. sphinganine_oxidoreductase (rev) (SGOR_REV), EC 1.3.99.-
   Flavin adenine dinucleotide reduced + Sphingosine → Flavin adenine dinucleotide oxidized + Sphinganine  (cytosol)
   Genes: GENE4063025 or GENE4067494

1183. SPHGN_Tr (fwd) (SPHGN_Tr_FWD)
   Sphinganine [cytosol] → Sphinganine [endoplasmic reticulum]

1184. SPHGN_Tr (rev) (SPHGN_Tr_REV)
   Sphinganine [endoplasmic reticulum] → Sphinganine [cytosol]

1185. UDP-glucuronate_4-epimerase (fwd) (UGE_FWD)
   UDP-D-glucuronate → UDP-D-galacturonate  (cytosol)
   Genes: GENE4062454

1186. UDP-glucuronate_4-epimerase (rev) (UGE_REV), EC 5.1.3.6
   UDP-D-galacturonate → UDP-D-glucuronate  (cytosol)
   Genes: GENE4062454

1187. malate_dehydrogenase_(NAD) (fwd) (MDHx_FWD)
   Nicotinamide adenine dinucleotide - reduced + Oxaloacetate → L-Malate + Nicotinamide adenine dinucleotide  (peroxisome)
   Genes: GENE4065781 or GENE4068356 or GENE4062916

1188. malate_dehydrogenase_(NAD) (rev) (MDHx_REV)
   L-Malate + Nicotinamide adenine dinucleotide → Nicotinamide adenine dinucleotide - reduced + Oxaloacetate  (peroxisome)
   Genes: GENE4065781 or GENE4068356 or GENE4062916

1189. ketol-acid_reductoisomerase,__3-Hydroxy-3-methyl-2-oxobutanoic_acid_forming (fwd) (KARI(3hmoa)_FWD)
   (S)-2-Acetolactate → 3-Hydroxy-3-methyl-2-oxobutanoic acid  (chloroplast)
   Genes: GENE4068574

1190. ketol-acid_reductoisomerase,__3-Hydroxy-3-methyl-2-oxobutanoic_acid_forming (rev) (KARI(3hmoa)_REV)
   3-Hydroxy-3-methyl-2-oxobutanoic acid → (S)-2-Acetolactate  (chloroplast)
   Genes: GENE4068574

1191. carbamoyl-phosphate:N2-acetyl-L-ornithine_carbamoyltransferase (fwd) (cpoCv_FWD)
   N2-Acetyl-L-ornithine + Carbamoyl phosphate → accitl + Phosphate  (cytosol)

1192. carbamoyl-phosphate:N2-acetyl-L-ornithine_carbamoyltransferase (rev) (cpoCv_REV)
   accitl + Phosphate → N2-Acetyl-L-ornithine + Carbamoyl phosphate  (cytosol)

1193. Thiamine_transport (fwd) (THMt_FWD)
   thm [extracellular space] → Thiamin [chloroplast]

1194. Thiamine_transport (rev) (THMt_REV)
   Thiamin [chloroplast] → thm [extracellular space]

1195. pro-L_transport_via_diffusion (fwd) (pro-Lt_FWD)
   L-Proline [extracellular space] → L-Proline [cytosol]

1196. pro-L_transport_via_diffusion (rev) (pro-Lt_REV)
   L-Proline [cytosol] → L-Proline [extracellular space]